AGORA2 Streptococcus agalactiae GB00924: Geraniol degradation
Organism: Streptococcus agalactiae GB00924
3 reactions and 5 genes.

1. geranial:NAD+ oxidoreductase
   H2O + NAD+ + trans-Citral <-> Geranic acid + 2 H+ + NADH  (cytosol)
   Genes: WP_000542448.1 or SAG0361_RS111415

2. 3-hydroxy-5-methylhex-4-enoyl-CoA:NAD+ oxidoreductase
   3-Hydroxy-5-methylhex-4-enoyl-CoA + NAD+ <-> 5-Methyl-3-oxo-4-hexenoyl-CoA + H+ + NADH  (cytosol)
   Genes: SAG0361_RS112815

3. 3-hydroxy-3-(4-methylpent-3-en-1-yl)glutaryl-CoA acetate-lyase
   3-Hydroxy-3-(4-methylpent-3-en-1-yl)glutaryl-CoA <-> 7-Methyl-3-oxo-6-octenoyl-CoA + Acetate  (cytosol)
   Genes: WP_000654092.1 or SAG0361_RS114705